AGORA2 Salmonella enterica subsp enterica serovar Enteritidis str CHS4: genome-scale metabolic model of Salmonella enterica subsp enterica serovar Enteritidis str CHS4 (version 2.01)
AGORA2 reconstructs the metabolism of human-associated microbes: drafts from KBase/ModelSEED refined with the DEMETER pipeline (Heinken et al. 2023, PMID 36658342).

The model has 2320 reactions, 2112 metabolites and 1451 genes. Metabolites by compartment: cytosol 1712, extracellular space 200, periplasm 200.

Subsystems (reactions, genes):
- Transport, periplasmatic: 419, 0
- Exchange/demand reaction: 218, 111
- Glycerophospholipid metabolism: 190, 66
- Fatty acid synthesis: 131, 11
- Nucleotide interconversion: 85, 69
- Arginine and proline metabolism: 46, 72
- Xenobiotics metabolism: 44, 40
- Glycolysis/gluconeogenesis: 38, 64
- Cell wall biosynthesis: 38, 40
- Vitamin B12 metabolism: 36, 30
- Valine, leucine, and isoleucine metabolism: 34, 41
- Pyruvate metabolism: 34, 68
- Reactions with no subsystem: 34, 23
- Pentose phosphate pathway: 32, 54
- Pentose and glucuronate interconversions: 31, 56
- Lipopolysaccharide biosynthesis: 30, 33
- Methionine and cysteine metabolism: 29, 39
- Folate metabolism: 28, 31
- Fructose and mannose metabolism: 28, 58
- Ubiquinone and other terpenoid-quinone biosynthesis: 24, 19
- Starch and sucrose metabolism: 24, 26
- Tyrosine metabolism: 23, 34
- Citric acid cycle: 23, 38
- Pyrimidine synthesis: 23, 22
- Lysine metabolism: 22, 25
- Flavonoid, isoflavonoid, and polyphenol metabolism: 22, 21
- Glycine, serine, alanine, and threonine metabolism: 21, 39
- Fatty acid oxidation: 21, 21
- Phenylalanine metabolism: 20, 32
- Biotin metabolism: 19, 13
- Aminosugar metabolism: 19, 32
- NAD metabolism: 19, 29
- Histidine metabolism: 19, 29
- Terpenoid backbone biosynthesis: 19, 18
- Peptide metabolism: 18, 9
- Purine catabolism: 17, 23
- Miscellaneous: 17, 30
- Propanoate metabolism: 16, 37
- Pyrimidine catabolism: 16, 20
- Tryptophan metabolism: 16, 28
- Vitamin B6 metabolism: 15, 20
- Vitamin B2 metabolism: 15, 17
- Glyoxylate and dicarboxylate metabolism: 14, 38
- Thiamine metabolism: 14, 21
- CoA synthesis: 13, 12
- Glutathione metabolism: 13, 24
- Sulfur metabolism: 13, 21
- Purine synthesis: 13, 14
- Butanoate metabolism: 12, 12
- Glutamate metabolism: 12, 19
- Alanine and aspartate metabolism: 12, 21
- Galactose metabolism: 12, 20
- Inositol phosphate metabolism: 12, 13
- Drug metabolism: 11, 2
- Beta-alanine metabolism: 9, 19
- Ascorbate and aldarate metabolism: 9, 16
- Aminobenzoate degradation: 9, 11
- Heme synthesis: 9, 11
- Urea cycle: 8, 20
- Sphingolipid metabolism: 8, 7
- N-glycan degradation: 7, 8
- Others: 7, 9
- Plant polysaccharide degradation: 6, 4
- Nucleotide sugar metabolism: 6, 16
- Unassigned: 6, 18
- Methane metabolism: 5, 5
- Cholesterol metabolism: 5, 7
- O-glycan degradation: 5, 4
- Phenylpropanoid biosynthesis: 4, 2
- Steroid metabolism: 4, 6
- Squalene and cholesterol synthesis: 4, 7
- Geraniol degradation: 4, 9
- Nitrogen metabolism: 4, 4
- Vitamin A metabolism: 4, 10
- Zeatin biosynthesis: 3, 3
- Fluorobenzoate degradation: 3, 1
- Nucleotide salvage pathway: 3, 4
- Tetrahydrobiopterin metabolism: 3, 2
- Primary amine metabolism: 3, 3
- Bile acid metabolism: 3, 2
- Fatty acid biosynthesis: 3, 2
- Taurine and hypotaurine metabolism: 3, 7
- Selenoamino acid metabolism: 3, 4
- ROS detoxification: 3, 10
- Toluene degradation: 2, 3
- Atrazine degradation: 2, 2
- Benzoate degradation: 2, 2
- Oxidative phosphorylation: 2, 4
- Biosynthesis of siderophore group nonribosomal peptides: 2, 3
- Nicotine degradation: 2, 2
- tRNA Charging: 2, 3
- Xylene degradation: 2, 1
- Histone phosphorylation: 2, 5
- Limonene and pinene degradation: 2, 3
- Naphthalene degradation: 2, 2
- CoA catabolism: 2, 3
- Carbon fixation pathways in prokaryotes: 1, 4
- alpha-Linolenic acid metabolism: 1, 1
- Glycine, serine and threonine metabolism: 1, 1
- Phosphonate and phosphinate metabolism: 1, 1
- Transport, extracellular: 1, 0
- C5-branched dibasic acid metabolism: 1, 2
- Inorganic ion metabolism: 1, 1
- Arachidonic acid metabolism: 1, 2
- Alkaloid synthesis: 1, 1
- Chloroalkane and chloroalkene degradation: 1, 1
- D-Arginine and D-ornithine metabolism: 1, 2
- Oxalate metabolism: 1, 1
- Cyanoamino acid metabolism: 1, 5
- Aminophosphonate metabolism: 1, 2
- Lipoate metabolism: 1, 2
- Phosphatidylinositol phosphate metabolism: 1, 1
- Carbon fixation in photosynthetic organisms: 1, 1
- Isoquinoline alkaloid biosynthesis: 1, 1
- Bile acid synthesis: 1, 6